Valine, leucine and isoleucine degradation in an organism or community that the file does not name
Subsystem of GCF_001561955.1-checkpoint (canc1993/cheshire-gapfilling), a genome-scale metabolic model of an organism or community that the file does not name. It holds 6 reactions and 9 genes.
The model file names no subsystems; reactions are grouped by the subsystem or pathway that their identifiers have in BiGG, VMH, KEGG or MetaCyc, so a group may be only a fragment of its pathway.

1. 2 Methylprop 2 enoyl CoA  2 Methylbut 2 enoyl CoA, EC 4.2.1.17
   H2O + Trans-2-Methylbut-2-enoyl-CoA <-> (S)-3-Hydroxy-2-methylbutyryl-CoA  (cytosol)
   Genes: WP_066050012.1

2. 3 hydroxyacyl CoA dehydrogenase  2 Methylacetoacetyl CoA, EC 1.1.1.35
   NAD+ + (S)-3-Hydroxy-2-methylbutyryl-CoA <-> H+ + NADH + 2-Methyl-3-acetoacetyl-CoA  (cytosol)

3. 2-Methylacetyl-CoA thiolase, EC 2.3.1.9
   CoA + 2-Methyl-3-acetoacetyl-CoA -> Acetyl-CoA + Propanoyl-CoA  (cytosol)

4. 2-oxoisovalerate dehydrogenase (acylating; 4-methyl-2-oxopentaoate), EC 1.2.1.25
   4-Methyl-2-oxopentanoate + CoA + NAD+ -> CO2 + NADH + Isovaleryl-CoA  (cytosol)
   Genes: (G_WP_066051593_1 and WP_066051878.1 and WP_066054011.1) or (G_WP_066051601_1 and WP_066054011.1 and WP_082754337.1) or (G_WP_066051603_1 and WP_066051874.1 and WP_066051878.1) or (G_WP_066051603_1 and WP_066051874.1 and WP_066051878.1 and WP_066053722.1)

5. 2-oxoisovalerate dehydrogenase (acylating; 3-methyl-2-oxobutanoate), EC 1.2.1.25
   3-Methyl-2-oxobutanoate + CoA + NAD+ -> CO2 + NADH + Isobutyryl-CoA  (cytosol)
   Genes: (G_WP_066051593_1 and WP_066051878.1 and WP_066054011.1) or (G_WP_066051601_1 and WP_066054011.1 and WP_082754337.1) or (G_WP_066051603_1 and WP_066051874.1 and WP_066051878.1) or (G_WP_066051603_1 and WP_066051874.1 and WP_066051878.1 and WP_066053722.1)

6. 2-oxoisovalerate dehydrogenase (acylating; 3-methyl-2-oxopentanoate), EC 1.2.1.25
   (S)-3-Methyl-2-oxopentanoate + CoA + NAD+ -> CO2 + NADH + 2-Methylbutanoyl-CoA  (cytosol)
   Genes: (G_WP_066051593_1 and WP_066051878.1 and WP_066054011.1) or (G_WP_066051601_1 and WP_066054011.1 and WP_082754337.1) or (G_WP_066051603_1 and WP_066051874.1 and WP_066051878.1) or (G_WP_066051603_1 and WP_066051874.1 and WP_066051878.1 and WP_066053722.1)

Genes: WP_066050012.1, G_WP_066051593_1, WP_066051878.1, WP_066054011.1, G_WP_066051601_1, WP_082754337.1, G_WP_066051603_1, WP_066051874.1, WP_066053722.1